Cardiolipin Biosynthesis CL(13:0/a-15:0/16:0/25:0) (SMP0196454)

Organism: Homo sapiens
Category: Metabolite Pathway / Metabolic

Reactions among these elements:
1. Dihydroxyacetone phosphate + NADH => Glycerol 3-phosphate + NAD; catalysed by Glycerol-3-phosphate dehydrogenase [NAD(+)], cytoplasmic (GPD1)

Proteins:
Glycerol-3-phosphate dehydrogenase [NAD(+)], cytoplasmic (GPD1, P21695); 1-Acyl-sn-glycerol-3-phosphate acyltransferase epsilon (AGPAT5, Q9NUQ2); Phosphatidate cytidylyltransferase 2 (CDS2, O95674); CDP-diacylglycerol--glycerol-3-phosphate 3-phosphatidyltransferase, mitochondrial (PGS1, Q32NB8); Phosphatidylglycerophosphatase and protein-tyrosine phosphatase 1 (PTPMT1, Q8WUK0); Cardiolipin synthase (CRLS1, Q9UJA2)

Metabolites:
Anteisopentadecanoyl-CoA; CDP-DG(16:0/25:0); Cytidine monophosphate; Cytidine triphosphate; Dihydroxyacetone phosphate; Glycerol 3-phosphate; NAD; NADH; PG(16:0/16:0); Tridecanoyl-CoA

Description:
Cardiolipin (CL) is an important component of the inner mitochondrial membrane where it constitutes about 20% of the total lipid composition. It is essential for the optimal function of numerous enzymes that are involved in mitochondrial energy metabolism (Wikipedia). Cardiolipin biosynthesis occurs mainly in the mitochondria, but there also exists an alternative synthesis route for CDP-diacylglycerol that takes place in the endoplasmic reticulum. This second route may supplement this pathway. All membrane-localized enzymes are coloured dark green in the image. First, dihydroxyacetone phosphate (or glycerone phosphate) from glycolysis is used by the cytosolic enzyme glycerol-3-phosphate dehydrogenase [NAD(+)] to synthesize sn-glycerol 3-phosphate. Second, the mitochondrial outer membrane enzyme glycerol-3-phosphate acyltransferase esterifies an acyl-group to the sn-1 position of sn-glycerol 3-phosphate to form 1-acyl-sn-glycerol 3-phosphate (lysophosphatidic acid or LPA). Third, the enzyme 1-acyl-sn-glycerol-3-phosphate acyltransferase converts LPA into phosphatidic acid (PA or 1,2-diacyl-sn-glycerol 3-phosphate) by esterifying an acyl-group to the sn-2 position of the glycerol backbone. PA is then transferred to the inner mitochondrial membrane to continue cardiolipin synthesis. Fourth, magnesium-dependent phosphatidate cytidylyltransferase catalyzes the conversion of PA into CDP-diacylglycerol. Fifth, CDP-diacylglycerol--glycerol-3-phosphate 3-phosphatidyltransferase synthesizes phosphatidylglycerophosphate (PGP). Sixth, phosphatidylglycerophosphatase and protein-tyrosine phosphatase dephosphorylates PGP to form phosphatidylglycerol (PG). Last, cardiolipin synthase catalyzes the synthesis of cardiolipin by transferring a phosphatidyl group from a second CDP-diacylglycerol to PG. It requires a divalent metal cation cofactor.

References:
PMID 16678169, PMID 21173190, PMID 22409430, PMID 18238778, PMID 24549054, PMID 7772607, PMID 14702039, PMID 17974005